S87_minglc_871_04-11-2021 (andreas-wagner-uzh/community-assembly-2022): Fructose and mannose metabolism
Organism: an organism or community that the file does not name
3 reactions.
The model file names no subsystems; reactions are grouped by the subsystem or pathway that their identifiers have in BiGG, VMH, KEGG or MetaCyc, so a group may be only a fragment of its pathway.

1. D-Mannitol:NADP+ 2-oxidoreductase
   NADP + mnl ⇌ NADPH + H+ + fru  (cytosol)

2. alpha-D-Glucose aldose-ketose-isomerase
   ALPHA-D-GLUCOSE ⇌ fru  (cytosol)

3. rxn01762
   rmn ⇌ L-Rhamnofuranose  (cytosol)